Cardiolipin Biosynthesis CL(i-16:0/a-17:0/i-17:0/a-25:0) (SMP0369205, PW375089)

Organism: Homo sapiens
Category: Metabolite Pathway / Metabolic

Description
Cardiolipin (CL) is an important component of the inner mitochondrial membrane where it constitutes about 20% of the total lipid composition. It is essential for the optimal function of numerous enzymes that are involved in mitochondrial energy metabolism (Wikipedia). Cardiolipin biosynthesis occurs mainly in the mitochondria, but there also exists an alternative synthesis route for CDP-diacylglycerol that takes place in the endoplasmic reticulum. This second route may supplement this pathway. All membrane-localized enzymes are coloured dark green in the image. First, dihydroxyacetone phosphate (or glycerone phosphate) from glycolysis is used by the cytosolic enzyme glycerol-3-phosphate dehydrogenase [NAD(+)] to synthesize sn-glycerol 3-phosphate. Second, the mitochondrial outer membrane enzyme glycerol-3-phosphate acyltransferase esterifies an acyl-group to the sn-1 position of sn-glycerol 3-phosphate to form 1-acyl-sn-glycerol 3-phosphate (lysophosphatidic acid or LPA). Third, the enzyme 1-acyl-sn-glycerol-3-phosphate acyltransferase converts LPA into phosphatidic acid (PA or 1,2-diacyl-sn-glycerol 3-phosphate) by esterifying an acyl-group to the sn-2 position of the glycerol backbone. PA is then transferred to the inner mitochondrial membrane to continue cardiolipin synthesis. Fourth, magnesium-dependent phosphatidate cytidylyltransferase catalyzes the conversion of PA into CDP-diacylglycerol. Fifth, CDP-diacylglycerol--glycerol-3-phosphate 3-phosphatidyltransferase synthesizes phosphatidylglycerophosphate (PGP). Sixth, phosphatidylglycerophosphatase and protein-tyrosine phosphatase dephosphorylates PGP to form phosphatidylglycerol (PG). Last, cardiolipin synthase catalyzes the synthesis of cardiolipin by transferring a phosphatidyl group from a second CDP-diacylglycerol to PG. It requires a divalent metal cation cofactor.

Proteins
Glycerol-3-phosphate dehydrogenase [NAD(+)], cytoplasmic (GPD1, P21695); 1-Acyl-sn-glycerol-3-phosphate acyltransferase epsilon (AGPAT5, Q9NUQ2); Phosphatidate cytidylyltransferase 2 (CDS2, O95674); CDP-diacylglycerol--glycerol-3-phosphate 3-phosphatidyltransferase, mitochondrial (PGS1, Q32NB8); Phosphatidylglycerophosphatase and protein-tyrosine phosphatase 1 (PTPMT1, Q8WUK0); Cardiolipin synthase (CRLS1, Q9UJA2); Glycerol-3-phosphate acyltransferase

Genes in the diagram
GPAM

Metabolites
Anteisoheptadecanoyl-CoA; CDP-DG(i-16:0/a-17:0); CDP-DG(i-17:0/a-25:0); Coenzyme A; Cytidine monophosphate; Cytidine triphosphate; Dihydroxyacetone phosphate; Glycerol 3-phosphate; Hydrogen Ion; Isohexadecanoyl-CoA; NAD; NADH; PG(16:0/16:0); Phosphate; Pyrophosphate; Water

Reactions among these elements
1. Dihydroxyacetone phosphate + NADH => Glycerol 3-phosphate + NAD; catalyst: Glycerol-3-phosphate dehydrogenase [NAD(+)], cytoplasmic (GPD1)

References
PMID 16678169, PMID 21173190, PMID 22409430, PMID 16460752, PMID 24549054, PMID 7772607, PMID 14702039, PMID 17974005